Aminobacterium_colombiense_DSM_12261_SEED_model (Waschina/gapseqEval): Porphyrin and chlorophyll metabolism
Organism: Aminobacterium colombiense DSM 12261
24 reactions and 2 genes.
The model file names no subsystems; reactions are grouped by the subsystem or pathway that their identifiers have in BiGG, VMH, KEGG or MetaCyc, so a group may be only a fragment of its pathway.

reaction | equation | compartment | EC | gene rule | PMID
rxn03535_c0: ATP:cob(I)yrinic acid-a,c-diamide Cobeta-adenosyltransferase | ATP + H+ + Cob(I)yrinate diamide <-> Triphosphate + Adenosyl cobyrinate diamide | cytosol_0 | 2.5.1.17 | fig|572547.3.peg.1081 | -
rxn05029_c0: ATP:cobinamide Cobeta-adenosyltransferase | ATP + H+ + Cobinamide <-> Triphosphate + Adenosyl cobinamide | cytosol_0 | 2.5.1.17 | fig|572547.3.peg.1081 | -
rxn03536_c0: Adenosyl cobinamide kinase | Adenosyl cobinamide + ATP -> Adenosyl cobinamide phosphate + ADP + H+ | cytosol_0 | 2.7.1.156 | unknown gene | -
rxn03537_c0: Adenosyl cobinamide phosphate guanyltransferase | GTP + Adenosyl cobinamide phosphate -> Adenosylcobinamide-GDP + H+ + PPi | cytosol_0 | 2.7.7.62 | unknown gene | -
rxn03538_c0: Adenosylcobalamin 5'-phosphate synthase | alpha-Ribazole + Adenosylcobinamide-GDP -> GMP + Calomide + H+ | cytosol_0 | 2.7.8.26 | unknown gene | -
rxn03541_c0: adenosylcobinamide amidohydrolase | Adenosyl cobinamide + H2O -> 1-Aminopropan-2-ol + Adenosylcobyric acid | cytosol_0 | 3.5.1.90 | unknown gene | -
rxn03540_c0: adenosylcobyric acid synthase (glutamine-hydrolysing) | 4 Phosphate + Adenosylcobyric acid + 4 H+ + 4 L-Glutamate + 4 ADP -> 4 ATP + 4 L-Glutamine + Adenosyl cobyrinate diamide + 4 H2O | cytosol_0 | 6.3.5.10 | unknown gene | -
rxn06937_c0: L-Glutamate:tRNA(Glu) ligase (AMP-forming) | ATP + L-Glutamate + tRNA-Glu -> PPi + AMP + H+ + L-Glutamyl-tRNA-Glu | cytosol_0 | 6.1.1.17, 6.1.1.24 | fig|572547.3.peg.1303 | -
rxn04045_c0: sirohydrochlorin cobalt-lyase | Cobalt-precorrin 2 + 2 H+ -> Sirohydrochlorin + Co2+ | cytosol_0 | 4.99.1.3 | unknown gene | -
rxn02056_c0: S-Adenosyl-L-methionine:uroporphyrin-III C-methyltransferase | Sirohydrochlorin + Fe2+ -> Siroheme + 2 H+ | cytosol_0 | 4.99.1.4 | unknown gene | -
rxn02897_c0: Nicotinate nucleotide dimethylbenzimidazole phospho D ribosyltransferase | Dimethylbenzimidazole + Nicotinate ribonucleotide -> Niacin + alpha-Ribazole 5'-phosphate + H+ | cytosol_0 | 2.4.2.21 | unknown gene | -
rxn03150_c0: alpha-ribazole 5-phosphate phosphatase | H2O + alpha-Ribazole 5'-phosphate -> alpha-Ribazole + Phosphate | cytosol_0 | 3.1.3.73 | unknown gene | -
rxn00224_c0: protoheme ferro lyase protoporphyrin forming | Heme + 2 H+ -> Fe2+ + Protoporphyrin | cytosol_0 | 4.99.1.1 | unknown gene | -
rxn02304_c0: Protoporphyrinogen-IX:oxygen oxidoreductase | 6 H2O + 2 Protoporphyrin -> 3 O2 + 2 ProtoporphyrinogenIX | cytosol_0 | 1.3.3.4 | unknown gene | -
rxn02303_c0: Coproporphyrinogen:oxygen oxidoreductase(decarboxylating) | 2 H2O + 2 CO2 + ProtoporphyrinogenIX -> CoproporphyrinogenIII + 2 H+ + O2 | cytosol_0 | 1.3.3.3 | unknown gene | -
rxn02288_c0: Uroporphyrinogen-III carboxy-lyase | CoproporphyrinogenIII + 4 CO2 -> 4 H+ + UroporphyrinogenIII | cytosol_0 | 4.1.1.37 | unknown gene | -
rxn02287_c0: S-Adenosyl-L-methionine:uroporphyrin-III C-methyltransferase | 2 S-Adenosyl-L-methionine + UroporphyrinogenIII -> Precorrin 2 + H+ + 2 S-Adenosyl-homocysteine | cytosol_0 | 2.1.1.107 | unknown gene | -
rxn04048_c0: cobalt-precorrin-4 methyltransferase | Cobalt-precorrin 5 + S-Adenosyl-homocysteine + H+ -> S-Adenosyl-L-methionine + Cobalt-precorrin 4 | cytosol_0 | 2.1.1.133 | unknown gene | -
rxn04047_c0: precorrin-3B C17-methyltransferase | S-Adenosyl-homocysteine + Cobalt-precorrin 4 -> Cobalt-precorrin 3 + S-Adenosyl-L-methionine | cytosol_0 | 2.1.1.131 | unknown gene | -
rxn02774_c0: S-Adenosyl-L-methionine:uroporphyrin-III C-methyltransferase | NAD + Precorrin 2 -> Sirohydrochlorin + 2 H+ + NADH | cytosol_0 | 1.3.1.76 | unknown gene | -
rxn00056_c0: Fe(II):oxygen oxidoreductase | 4 fe3 + 2 H2O -> O2 + 4 H+ + 4 Fe2+ | cytosol_0 | 1.16.3.1 | unknown gene | -
rxn06979_c0: cobyrinate L glutamine amido ligase ADP forming | 2 ADP + 2 L-Glutamate + 2 H+ + Cob(II)yrinate diamide + 2 Phosphate -> Cobyrinate + 2 H2O + 2 ATP + 2 L-Glutamine | cytosol_0 | 6.3.5.11 | unknown gene | -
rxn04052_c0: precorrin-8X methylmutase | Cobyrinate -> Cobalt-precorrin 8 + 2 H+ | cytosol_0 | 5.4.1.2, 5.4.99.60 | unknown gene | -
rxn04050_c0: precorrin-6A reductase | NADP + Cobalt-precorrin 6B -> Cobalt-precorrin 6 + H+ + NADPH | cytosol_0 | 1.3.1.54 | unknown gene | -

Genes: fig|572547.3.peg.1081, fig|572547.3.peg.1303